One subsystem of OptFlux repository model iJN746, a genome-scale metabolic model of Pseudomonas putida KT2440: 32 reactions and 36 genes.

1. Protocatechuate outher membrane transport
   3,4-Dihydroxybenzoate [extracellular] <=> 3,4-Dihydroxybenzoate [periplasm]
   Genes: PP_1382

2. 3,4-dihidroxy benzoate reversible trasporter via proton symport.
   3,4-Dihydroxybenzoate [periplasm] + H+ [periplasm] <=> 3,4-Dihydroxybenzoate [cytoplasm] + H+ [cytoplasm]
   Genes: PP_1376

3. protocatechuate 3,4-dioxygenase, EC 1.13.11.3
   3,4-Dihydroxybenzoate + O2 => cis,cis-Butadiene-1,2,4-tricarboxylate + 2 H+  (cytoplasm)
   Genes: PP_4655 and PP_4656

4. 3-carboxy-cis,cis-muconate cycloisomerase, EC 5.5.1.2
   cis,cis-Butadiene-1,2,4-tricarboxylate + H+ => 4-Carboxymuconolactone  (cytoplasm)
   Genes: PP_1379

5. 4-carboxymuconolactone decarboxylase, EC 4.1.1.44
   4-Carboxymuconolactone + H+ => 5-Oxo-4,5-dihydrofuran-2-acetate + CO2  (cytoplasm)
   Genes: PP_1381

6. mucolactone isomerase, EC 5.3.3.4
   mucolactone <=> 5-Oxo-4,5-dihydrofuran-2-acetate  (cytoplasm)
   Genes: PP_3714

7. 3-oxoadipate enol-lactone hydrolase, EC 3.1.1.24
   5-Oxo-4,5-dihydrofuran-2-acetate + H2O => 3-Oxoadipate + H+  (cytoplasm)
   Genes: PP_1380

8. 3-oxoadipate CoA-transferase, EC 2.8.3.6
   3-Oxoadipate + Succinyl-CoA => 3-Oxoadipyl-CoA + Succinate  (cytoplasm)
   Genes: PP_3951 and PP_3952

9. 3-oxoadipyl-CoA thiolase, EC 2.3.1.16, 2.3.1.174
   Coenzyme A + 3-Oxoadipyl-CoA => Acetyl-CoA + Succinyl-CoA  (cytoplasm)
   Genes: PP_1377 or PP_3280

10. 3-oxoadipate MFS transporter
   3-Oxoadipate [periplasm] + H+ [periplasm] <=> 3-Oxoadipate [cytoplasm] + H+ [cytoplasm]
   Genes: PP_1378

11. feruloyl coenzyme A synthetase (AMP-forming), EC 6.2.1.12
   trans-4-Hydroxycinnamate + ATP + Coenzyme A => 4-Coumaroyl-CoA + AMP + Diphosphate  (cytoplasm)
   Genes: PP_3356

12. Enoyl-CoA hydratase/aldolase
   4-Coumaroyl-CoA + H2O => 4-Hydroxybenzaldehyde + Acetyl-CoA  (cytoplasm)
   Genes: PP_3358

13. vanillin:NAD oxidoreductase (4hbald), EC 1.2.1.28, 1.2.1.64
   4-Hydroxybenzaldehyde + H2O + Nicotinamide adenine dinucleotide => 4-Hydroxybenzoate + 2 H+ + Nicotinamide adenine dinucleotide - reduced  (cytoplasm)
   Genes: PP_3357

14. 4-hydroxybenzoate,NADPH:oxygen oxidoreductase (3-hydroxylating), EC 1.14.13.2, 1.14.13.33
   4-Hydroxybenzoate + H+ + Nicotinamide adenine dinucleotide phosphate - reduced + O2 => 3,4-Dihydroxybenzoate + H2O + Nicotinamide adenine dinucleotide phosphate  (cytoplasm)
   Genes: PP_3537

15. 4-hydroxy benzoate reversible transport via proton symport (periplasm)
   4-Hydroxybenzoate [periplasm] + H+ [periplasm] <=> 4-Hydroxybenzoate [cytoplasm] + H+ [cytoplasm]
   Genes: PP_1376

16. Benzoate transport. Outher membrane porin.
   Benzoate [extracellular] <=> Benzoate [periplasm]
   Genes: PP_3168

17. Benzoate proton symport periplasm
   Benzoate [periplasm] + H+ [periplasm] <=> Benzoate [cytoplasm] + H+ [cytoplasm]
   Genes: PP_3165 or PP_1188

18. benzoate 1,2-dioxygenase, EC 1.14.12.10
   Benzoate + H+ + Nicotinamide adenine dinucleotide - reduced + O2 => cis-1,2-Dihydroxycyclohexa-3,5-diene-1-carboxylate + Nicotinamide adenine dinucleotide  (cytoplasm)
   Genes: (PP_3161 and PP_3162 and PP_3163) or (pWW0_102 and pWW0_101 and pWW0_100)

19. 1,2-dihydrodihydroxybenzoate dehydrogenase, EC 1.3.1.25
   cis-1,2-Dihydroxycyclohexa-3,5-diene-1-carboxylate + Nicotinamide adenine dinucleotide => Catechol + CO2 + Nicotinamide adenine dinucleotide - reduced  (cytoplasm)
   Genes: PP_3164 or pWW0_099

20. catechol 1,2-dioxygenase;, EC 1.13.11.1
   Catechol + O2 => cis,cis-Muconate + 2 H+  (cytoplasm)
   Genes: PP_3166 or PP_3713

21. muconate cycloisomerase, EC 5.5.1.1
   cis,cis-Muconate + H+ <=> mucolactone  (cytoplasm)
   Genes: PP_3715

22. feruloyl coenzyme A synthetase (AMP forming), EC 6.2.1.12
   3,4-Dihydroxy-trans-cinnamate + ATP + Coenzyme A => AMP + Caffeoyl-CoA + Diphosphate  (cytoplasm)
   Genes: PP_3356

23. Enoyl-CoA hydratase/aldolase
   Caffeoyl-CoA + H2O => 3,4-dihydroxybenzaldehyde + Acetyl-CoA  (cytoplasm)
   Genes: PP_3358

24. Vanillin: NAD oxidoreductase (34dhbald)
   3,4-dihydroxybenzaldehyde + H2O + Nicotinamide adenine dinucleotide => 3,4-Dihydroxybenzoate + 2 H+ + Nicotinamide adenine dinucleotide - reduced  (cytoplasm)
   Genes: PP_3357

25. coniferyl-alcohol dehydrogenase
   Coniferol + Nicotinamide adenine dinucleotide => Coniferyl aldehyde + H+ + Nicotinamide adenine dinucleotide - reduced  (cytoplasm)

26. coniferyl aldehyde dehydrogenase, EC 1.2.1.68
   Coniferyl aldehyde + H2O + Nicotinamide adenine dinucleotide => Ferulate + 2 H+ + Nicotinamide adenine dinucleotide - reduced  (cytoplasm)
   Genes: PP_5120

27. feruloyl coenzyme A synthetase (AMP forming), EC 6.2.1.12, 6.2.1.34
   ATP + Coenzyme A + Ferulate => AMP + Feruloyl-CoA + Diphosphate  (cytoplasm)
   Genes: PP_3356

28. enoyl-coa hydratase/aldolase, EC 4.1.2.41
   Feruloyl-CoA + H2O => Acetyl-CoA + Vanillin  (cytoplasm)
   Genes: PP_3358

29. Vanillin:NAD oxidoreductase, EC 1.2.1.67
   H2O + Nicotinamide adenine dinucleotide + Vanillin => 2 H+ + Nicotinamide adenine dinucleotide - reduced + Vanillate  (cytoplasm)
   Genes: PP_3357

30. vanillate:oxygen oxidoreductase (demethylating), EC 1.14.13.82
   H+ + Nicotinamide adenine dinucleotide - reduced + O2 + Vanillate => 3,4-Dihydroxybenzoate + Formaldehyde + H2O + Nicotinamide adenine dinucleotide  (cytoplasm)
   Genes: PP_3736 and PP_3737

31. dehydroshikimate dehydratase, EC 4.2.1.118
   3-Dehydroshikimate => 3,4-Dihydroxybenzoate + H2O  (cytoplasm)
   Genes: PP_2554

32. quinate dehydrogenase (pyrroloquinoline-quinone), EC 1.1.5.8, 1.1.99.25
   Pyrroloquinoline-quinone + Quinate => 3-Dehydroquinate + Reduced pyrroloquinoline-quinone  (cytoplasm)
   Genes: PP_3569

Genes: PP_1376, PP_1382, PP_3951, PP_3952, PP_1377, PP_3280, PP_1378, PP_3356, PP_1381, PP_3537, PP_3161, PP_3162, PP_3163, pWW0_102, pWW0_101, pWW0_100, PP_3164, pWW0_099, PP_3165, PP_1188, PP_3168, PP_3358, PP_3166, PP_3713, PP_5120, PP_2554, PP_1379, PP_3715, PP_3714, PP_1380, PP_4655, PP_4656, PP_3569, PP_3357, PP_3736, PP_3737

Subsystem: B-Ketoadipate pathway